A KEGG organism pathway
Organism: Bradyrhizobium lupini (Prokaryotes > Bacteria > Alphaproteobacteria > Bradyrhizobium)
The steps and any description are KEGG's general ones. This genome's genes are matched to them by orthology.
Only part of this genome's gene assignments is listed here. (part 1 of 2)

Reaction sequence 1 (genes listed for only part of it):
(1) Pyruvate <=> (S)-2-Acetolactate. (S)-2-Acetolactate + CO2 <=> 2 Pyruvate (R00226, EC 2.2.1.6). Catalysed by acetolactate synthase I/II/III large subunit: AB3L03_20905; acetolactate synthase I/III small subunit: ilvN (AB3L03_26820).
(2) (S)-2-Acetolactate <=> 3-Hydroxy-3-methyl-2-oxobutanoic acid (R05071, EC 1.1.1.86). Catalysed by ketol-acid reductoisomerase: ilvC (AB3L03_26840).
(3) 3-Hydroxy-3-methyl-2-oxobutanoic acid <=> (R)-2,3-Dihydroxy-3-methylbutanoate. (R)-2,3-Dihydroxy-3-methylbutanoate + NADP+ <=> 3-Hydroxy-3-methyl-2-oxobutanoic acid + NADPH + H+ (R04440, EC 1.1.1.86). Catalysed by ketol-acid reductoisomerase: ilvC.
* Alternative to steps 2-3: (S)-2-Acetolactate => (R)-2,3-Dihydroxy-3-methylbutanoate. (R)-2,3-Dihydroxy-3-methylbutanoate + NADP+ <=> (S)-2-Acetolactate + NADPH + H+ (R04439, EC 1.1.1.86). Catalysed by ketol-acid reductoisomerase: ilvC.
(4) (R)-2,3-Dihydroxy-3-methylbutanoate <=> 3-Methyl-2-oxobutanoic acid. (R)-2,3-Dihydroxy-3-methylbutanoate <=> 3-Methyl-2-oxobutanoic acid + H2O (R04441, EC 4.2.1.9). Catalysed by dihydroxy-acid dehydratase: ilvD (AB3L03_29525), ilvD (AB3L03_36625), ilvD (AB3L03_37420).
(5) 3-Methyl-2-oxobutanoic acid <=> L-Valine. Reaction R01214.
(6) New starting compound: 2-Oxobutanoate <=> (S)-2-Aceto-2-hydroxybutanoate. Pyruvate + 2-Oxobutanoate <=> (S)-2-Aceto-2-hydroxybutanoate + CO2 (R08648, EC 2.2.1.6). Catalysed by acetolactate synthase I/II/III large subunit: AB3L03_20905; acetolactate synthase I/III small subunit: ilvN.
(7) (S)-2-Aceto-2-hydroxybutanoate <=> (R)-3-Hydroxy-3-methyl-2-oxopentanoate (R05069, EC 1.1.1.86). Catalysed by ketol-acid reductoisomerase: ilvC.
(8) (R)-3-Hydroxy-3-methyl-2-oxopentanoate <=> (R)-2,3-Dihydroxy-3-methylpentanoate. (R)-2,3-Dihydroxy-3-methylpentanoate + NADP+ <=> (R)-3-Hydroxy-3-methyl-2-oxopentanoate + NADPH + H+ (R05068, EC 1.1.1.86). Catalysed by ketol-acid reductoisomerase: ilvC.
(9) (R)-2,3-Dihydroxy-3-methylpentanoate <=> (S)-3-Methyl-2-oxopentanoic acid. (R)-2,3-Dihydroxy-3-methylpentanoate <=> (S)-3-Methyl-2-oxopentanoic acid + H2O (R05070, EC 4.2.1.9). Catalysed by dihydroxy-acid dehydratase: ilvD.
(10) (S)-3-Methyl-2-oxopentanoic acid <=> L-Isoleucine. Reaction R02199.

Reaction sequence 2:
(1) D-Glucose 1-phosphate <=> ADP-glucose. ATP + D-Glucose 1-phosphate <=> Diphosphate + ADP-glucose (R00948, EC 2.7.7.27). Catalysed by glucose-1-phosphate adenylyltransferase: glgC (AB3L03_27035).
(2) ADP-glucose <=> Amylose. ADP-glucose + Amylose <=> ADP + Amylose (R02421, EC 2.4.1.21). Catalysed by starch synthase: glgA (AB3L03_07680), glgA (AB3L03_27030).
(3) Amylose <=> Starch (R02110, EC 2.4.1.18). Catalysed by 1,4-alpha-glucan branching enzyme: glgB (AB3L03_25410).
(4) Starch <=> Maltodextrin. Starch + n H2O <=> (n+1) Maltodextrin (R11261, EC 3.2.1.68). Catalysed by isoamylase: glgX (AB3L03_25405).
(5) Maltodextrin <=> 1-alpha-D-[(1->4)-alpha-D-Glucosyl](n-1)-alpha-D-glucopyranoside (R01824, EC 5.4.99.15). Catalysed by (1->4)-alpha-D-glucan 1-alpha-D-glucosylmutase: treY (AB3L03_25395).
(6) 1-alpha-D-[(1->4)-alpha-D-Glucosyl](n-1)-alpha-D-glucopyranoside <=> alpha,alpha-Trehalose. 1-alpha-D-[(1->4)-alpha-D-Glucosyl](n-1)-alpha-D-glucopyranoside + H2O <=> alpha,alpha-Trehalose + Maltodextrin (R11256, EC 3.2.1.141). Catalysed by maltooligosyltrehalose trehalohydrolase: treZ (AB3L03_24965), treZ (AB3L03_25400).

Reaction sequence 3 (genes listed for only part of it):
(1) L-Valine <=> 3-Methyl-2-oxobutanoic acid. Reaction R01214.
(2) 3-Methyl-2-oxobutanoic acid <=> 2-Dehydropantoate. 5,10-Methylenetetrahydrofolate + 3-Methyl-2-oxobutanoic acid + H2O <=> Tetrahydrofolate + 2-Dehydropantoate (R01226, EC 2.1.2.11). Catalysed by 3-methyl-2-oxobutanoate hydroxymethyltransferase: panB (AB3L03_11250).
(3) 2-Dehydropantoate <=> (R)-Pantoate. Reaction R02472.
(4) New starting compound: L-Aspartate <=> beta-Alanine. L-Aspartate <=> beta-Alanine + CO2 (R00489, EC 4.1.1.11). Catalysed by aspartate 1-decarboxylase: panD (AB3L03_12260).
(5) (R)-Pantoate + beta-Alanine <=> Pantothenate. ATP + (R)-Pantoate + beta-Alanine <=> AMP + Diphosphate + Pantothenate (R02473, EC 6.3.2.1). Catalysed by pantoate--beta-alanine ligase: panC (AB3L03_11245), panC (AB3L03_34860).

Reaction sequence 4 (genes listed for only part of it):
(1) D-Glucose 1-phosphate <=> dTDP-glucose. Reaction R02328.
(2) dTDP-glucose <=> dTDP-4-oxo-6-deoxy-D-glucose. dTDP-glucose <=> dTDP-4-oxo-6-deoxy-D-glucose + H2O (R06513, EC 4.2.1.46). Catalysed by dTDP-glucose 4,6-dehydratase: rfbB (AB3L03_04560).
(3) dTDP-4-oxo-6-deoxy-D-glucose <=> dTDP-4-dehydro-beta-L-rhamnose (R06514, EC 5.1.3.13). Catalysed by dTDP-4-dehydrorhamnose 3,5-epimerase: rfbC (AB3L03_04565).
(4) dTDP-4-dehydro-beta-L-rhamnose <=> dTDP-L-rhamnose. dTDP-L-rhamnose + NADP+ <=> dTDP-4-dehydro-beta-L-rhamnose + NADPH + H+ (R02777, EC 1.1.1.133). Catalysed by dTDP-4-dehydrorhamnose reductase: rfbD (AB3L03_04555).

Reaction sequence 5 (genes listed for only part of it):
(1) 3-Methyl-2-oxobutanoic acid + Acetyl-CoA <=> alpha-Isopropylmalate. Reaction R01213.
(2) alpha-Isopropylmalate <=> (2R,3S)-3-Isopropylmalate. alpha-Isopropylmalate <=> 2-Isopropylmaleate + H2O (R03968, EC 4.2.1.33). Catalysed by 3-isopropylmalate/(R)-2-methylmalate dehydratase large subunit: leuC (AB3L03_18365); 3-isopropylmalate/(R)-2-methylmalate dehydratase small subunit: leuD (AB3L03_18335). Then: (2R,3S)-3-Isopropylmalate <=> 2-Isopropylmaleate + H2O (R04001, EC 4.2.1.33). Catalysed by 3-isopropylmalate/(R)-2-methylmalate dehydratase large subunit: leuC; 3-isopropylmalate/(R)-2-methylmalate dehydratase small subunit: leuD.
(3) (2R,3S)-3-Isopropylmalate => 4-Methyl-2-oxopentanoate. Reaction R04426 then R01652.

Reaction sequence 6 (genes listed for only part of it):
(1) 5-Phospho-alpha-D-ribose 1-diphosphate <=> 1-(5-Phospho-D-ribosyl)-ATP. 1-(5-Phospho-D-ribosyl)-ATP + Diphosphate <=> ATP + 5-Phospho-alpha-D-ribose 1-diphosphate (R01071, EC 2.4.2.17). Catalysed by ATP phosphoribosyltransferase: hisG (AB3L03_22400).
(2) 1-(5-Phospho-D-ribosyl)-ATP <=> Phosphoribosyl-AMP. Reaction R04035.
(3) Phosphoribosyl-AMP <=> 5-(5-Phospho-D-ribosylaminoformimino)-1-(5-phosphoribosyl)-imidazole-4-carboxamide. Reaction R04037.
(4) 5-(5-Phospho-D-ribosylaminoformimino)-1-(5-phosphoribosyl)-imidazole-4-carboxamide <=> N-(5'-Phospho-D-1'-ribulosylformimino)-5-amino-1-(5''-phospho-D-ribosyl)-4-imidazolecarboxamide (R04640, EC 5.3.1.16). Catalysed by phosphoribosylformimino-5-aminoimidazole carboxamide ribotide isomerase: hisA (AB3L03_17545).
(5) N-(5'-Phospho-D-1'-ribulosylformimino)-5-amino-1-(5''-phospho-D-ribosyl)-4-imidazolecarboxamide <=> D-erythro-1-(Imidazol-4-yl)glycerol 3-phosphate. N-(5'-Phospho-D-1'-ribulosylformimino)-5-amino-1-(5''-phospho-D-ribosyl)-4-imidazolecarboxamide + L-Glutamine <=> D-erythro-1-(Imidazol-4-yl)glycerol 3-phosphate + 1-(5'-Phosphoribosyl)-5-amino-4-imidazolecarboxamide + L-Glutamate (R04558, EC 4.3.2.10). Catalysed by imidazole glycerol-phosphate synthase subunit HisF: hisF (AB3L03_17540); imidazole glycerol-phosphate synthase subunit HisH: hisH (AB3L03_17550).
(6) D-erythro-1-(Imidazol-4-yl)glycerol 3-phosphate <=> 3-(Imidazol-4-yl)-2-oxopropyl phosphate. Reaction R03457.
(7) 3-(Imidazol-4-yl)-2-oxopropyl phosphate <=> L-Histidinol phosphate. L-Histidinol phosphate + 2-Oxoglutarate <=> 3-(Imidazol-4-yl)-2-oxopropyl phosphate + L-Glutamate (R03243, EC 2.6.1.9). Catalysed by histidinol-phosphate aminotransferase: hisC (AB3L03_11605), hisC (AB3L03_21405), hisC (AB3L03_27945).
(8) L-Histidinol phosphate <=> L-Histidinol. L-Histidinol phosphate + H2O <=> L-Histidinol + Orthophosphate (R03013, EC 3.1.3.15). Catalysed by histidinol-phosphatase: hisN (AB3L03_21875).
(9) L-Histidinol <=> L-Histidinal. L-Histidinol + NAD+ <=> L-Histidinal + NADH + H+ (R03012, EC 1.1.1.23). Catalysed by histidinol dehydrogenase: hisD (AB3L03_20555).
(10) L-Histidinal <=> L-Histidine. L-Histidinal + H2O + NAD+ <=> L-Histidine + NADH + H+ (R01163, EC 1.1.1.23). Catalysed by histidinol dehydrogenase: hisD.

Reaction sequence 7 (genes listed for only part of it):
(1) L-Glutamate <=> L-Glutamyl-tRNA(Glu). Reaction R05578.
(2) L-Glutamyl-tRNA(Glu) <=> (S)-4-Amino-5-oxopentanoate. Reaction R04109.
(3) (S)-4-Amino-5-oxopentanoate <=> 5-Aminolevulinate. Reaction R02272.
(4) 5-Aminolevulinate <=> Porphobilinogen. 2 5-Aminolevulinate <=> Porphobilinogen + 2 H2O (R00036, EC 4.2.1.24). Catalysed by porphobilinogen synthase: hemB (AB3L03_35460).
(5) Porphobilinogen <=> Hydroxymethylbilane. 4 Porphobilinogen + H2O <=> Hydroxymethylbilane + 4 Ammonia (R00084, EC 2.5.1.61). Catalysed by hydroxymethylbilane synthase: hemC (AB3L03_09690).
(6) Hydroxymethylbilane <=> Uroporphyrinogen III. Reaction R03165.
(7) Uroporphyrinogen III <=> Coproporphyrinogen III. Uroporphyrinogen III <=> Coproporphyrinogen III + 4 CO2 (R03197, EC 4.1.1.37). Catalysed by uroporphyrinogen decarboxylase: hemE (AB3L03_09685).
(8) Coproporphyrinogen III <=> Protoporphyrinogen IX. Coproporphyrinogen III + Oxygen <=> Protoporphyrinogen IX + 2 CO2 + 2 H2O (R03220, EC 1.3.3.3). Catalysed by coproporphyrinogen III oxidase: hemF (AB3L03_09290). Alternatively: Coproporphyrinogen III + 2 S-Adenosyl-L-methionine <=> Protoporphyrinogen IX + 2 CO2 + 2 L-Methionine + 2 5'-Deoxyadenosine (R06895, EC 1.3.98.3). Catalysed by oxygen-independent coproporphyrinogen III oxidase: hemN (AB3L03_11380).
(9) Protoporphyrinogen IX => Protoporphyrin. Protoporphyrinogen IX + 3 Acceptor <=> Protoporphyrin + 3 Reduced acceptor (R12605, EC 1.3.99.-). Catalysed by protoporphyrinogen IX oxidase: hemJ (AB3L03_17630).
(10) Protoporphyrin <=> Heme. Protoporphyrin + Fe2+ <=> Heme + 2 H+ (R00310, EC 4.98.1.1). Catalysed by protoporphyrin/coproporphyrin ferrochelatase: hemH (AB3L03_21775).

Reaction sequence 8 (genes listed for only part of it):
(1) D-Ribulose 1,5-bisphosphate <=> 2-Phosphoglycolate + 3-Phospho-D-glycerate. Reaction R03140.
(2) 2-Phosphoglycolate <=> Glycolate. Reaction R01334.
(3) Glycolate + Oxygen <=> Glyoxylate + Hydrogen peroxide (R00475, EC 1.1.3.15). Catalysed by glycolate dehydrogenase iron-sulfur subunit: glcF (AB3L03_22325).
(4) Hydrogen peroxide <=> Oxygen. 2 Hydrogen peroxide <=> Oxygen + 2 H2O (R00009, EC 1.11.1.6). Catalysed by catalase: AB3L03_25720, AB3L03_32550.
(5) From the product of step 3: Glyoxylate + L-Glutamate <=> 2-Oxoglutarate + Glycine. Glycine + 2-Oxoglutarate <=> Glyoxylate + L-Glutamate (R00372, EC 2.6.1.44). Catalysed by alanine-glyoxylate transaminase / serine-glyoxylate transaminase / serine-pyruvate transaminase: AB3L03_18885.
* Alternative to step 5: Glyoxylate => Glycine. L-Alanine + Glyoxylate <=> Pyruvate + Glycine (R00369, EC 2.6.1.44). Catalysed by alanine-glyoxylate transaminase / serine-glyoxylate transaminase / serine-pyruvate transaminase: AB3L03_18885.
(6) Glycine <=> L-Serine. 5,10-Methylenetetrahydrofolate + Glycine + H2O <=> Tetrahydrofolate + L-Serine (R00945, EC 2.1.2.1). Catalysed by glycine hydroxymethyltransferase: glyA (AB3L03_35485).
(7) L-Serine + Glyoxylate <=> Hydroxypyruvate + Glycine (R00588, EC 2.6.1.45). Catalysed by alanine-glyoxylate transaminase / serine-glyoxylate transaminase / serine-pyruvate transaminase: AB3L03_18885.
(8) Hydroxypyruvate <=> D-Glycerate. Reaction R01388 or R01392.
(9) D-Glycerate <=> 3-Phospho-D-glycerate. Reaction R01514.
(10) From the product of step 7: Glycine <=> Ammonia. Glycine + Tetrahydrofolate + NAD+ <=> 5,10-Methylenetetrahydrofolate + Ammonia + CO2 + NADH + H+ (R01221, EC 1.4.1.27). Catalysed by glycine cleavage system P protein (glycine dehydrogenase): gcvP (AB3L03_31120); dihydrolipoyl dehydrogenase: lpdA (AB3L03_18550), lpdA (AB3L03_36540); glycine cleavage system T protein (aminomethyltransferase): gcvT (AB3L03_31130); glycine cleavage system H protein: gcvH (AB3L03_31125).

Reaction sequence 9 (genes listed for only part of it):
(1) D-Glyceraldehyde 3-phosphate + Pyruvate <=> 1-Deoxy-D-xylulose 5-phosphate. Pyruvate + D-Glyceraldehyde 3-phosphate <=> 1-Deoxy-D-xylulose 5-phosphate + CO2 (R05636, EC 2.2.1.7). Catalysed by 1-deoxy-D-xylulose-5-phosphate synthase: dxs (AB3L03_08380).
(2) 1-Deoxy-D-xylulose 5-phosphate <=> 2-C-Methyl-D-erythritol 4-phosphate. 2-C-Methyl-D-erythritol 4-phosphate + NADP+ <=> 1-Deoxy-D-xylulose 5-phosphate + NADPH + H+ (R05688, EC 1.1.1.267). Catalysed by 1-deoxy-D-xylulose-5-phosphate reductoisomerase: dxr (AB3L03_36240).
(3) 2-C-Methyl-D-erythritol 4-phosphate <=> 4-(Cytidine 5'-diphospho)-2-C-methyl-D-erythritol. Reaction R05633.
(4) 4-(Cytidine 5'-diphospho)-2-C-methyl-D-erythritol <=> 2-Phospho-4-(cytidine 5'-diphospho)-2-C-methyl-D-erythritol. Reaction R05634.
(5) 2-Phospho-4-(cytidine 5'-diphospho)-2-C-methyl-D-erythritol <=> 2-C-Methyl-D-erythritol 2,4-cyclodiphosphate. Reaction R05637.
(6) 2-C-Methyl-D-erythritol 2,4-cyclodiphosphate <=> 1-Hydroxy-2-methyl-2-butenyl 4-diphosphate. 2-C-Methyl-D-erythritol 2,4-cyclodiphosphate + 2 Reduced ferredoxin <=> 1-Hydroxy-2-methyl-2-butenyl 4-diphosphate + H2O + 2 Oxidized ferredoxin (R08689, EC 1.17.7.1). Catalysed by (E)-4-hydroxy-3-methylbut-2-enyl-diphosphate synthase: ispG (AB3L03_16250). Alternatively: 1-Hydroxy-2-methyl-2-butenyl 4-diphosphate + H2O + Oxidized flavodoxin <=> 2-C-Methyl-D-erythritol 2,4-cyclodiphosphate + Reduced flavodoxin (R10859, EC 1.17.7.3). Catalysed by (E)-4-hydroxy-3-methylbut-2-enyl-diphosphate synthase: ispG.
(7) 1-Hydroxy-2-methyl-2-butenyl 4-diphosphate <=> Isopentenyl diphosphate. 1-Hydroxy-2-methyl-2-butenyl 4-diphosphate + 2 Reduced ferredoxin + 2 H+ <=> Isopentenyl diphosphate + 2 Oxidized ferredoxin + H2O (R05884, EC 1.17.7.4). Catalysed by 4-hydroxy-3-methylbut-2-en-1-yl diphosphate reductase: ispH (AB3L03_06660), ispH (AB3L03_20720).
(8) Isopentenyl diphosphate <=> Dimethylallyl diphosphate. Reaction R01123.

Reaction sequence 10 (genes listed for only part of it):
(1) L-Glutamyl-tRNA(Glu) <=> (S)-4-Amino-5-oxopentanoate. Reaction R04109.
(2) (S)-4-Amino-5-oxopentanoate <=> 5-Aminolevulinate. Reaction R02272.
(3) 5-Aminolevulinate <=> Porphobilinogen. Reaction R00036 (hemB), as in step 4 of reaction sequence 7.
(4) Porphobilinogen <=> Hydroxymethylbilane. Reaction R00084 (hemC), as in step 5 of reaction sequence 7.
(5) Hydroxymethylbilane <=> Uroporphyrinogen III. Reaction R03165.
(6) Uroporphyrinogen III <=> Precorrin 2. 2 S-Adenosyl-L-methionine + Uroporphyrinogen III <=> 2 S-Adenosyl-L-homocysteine + Precorrin 2 (R03194, EC 2.1.1.107). Catalysed by uroporphyrin-III C-methyltransferase / precorrin-2 dehydrogenase / sirohydrochlorin ferrochelatase: cysG (AB3L03_13645); uroporphyrin-III C-methyltransferase: cobA (AB3L03_05430).
(7) Precorrin 2 <=> Sirohydrochlorin. Precorrin 2 + NAD+ <=> Sirohydrochlorin + NADH + H+ (R03947, EC 1.3.1.76). Catalysed by uroporphyrin-III C-methyltransferase / precorrin-2 dehydrogenase / sirohydrochlorin ferrochelatase: cysG.
(8) Sirohydrochlorin <=> Siroheme. Siroheme + 2 H+ <=> Fe2+ + Sirohydrochlorin (R02864, EC 4.99.1.4). Catalysed by uroporphyrin-III C-methyltransferase / precorrin-2 dehydrogenase / sirohydrochlorin ferrochelatase: cysG.

Reaction sequence 11 (genes listed for only part of it):
(1) Ammonia <=> L-Glutamine. ATP + L-Glutamate + Ammonia <=> ADP + Orthophosphate + L-Glutamine (R00253, EC 6.3.1.2). Catalysed by glutamine synthetase: AB3L03_15555.
(2) L-Glutamine <=> Carbamoyl phosphate. 2 ATP + L-Glutamine + HCO3- + H2O <=> 2 ADP + Orthophosphate + L-Glutamate + Carbamoyl phosphate (R00575, EC 6.3.5.5). Catalysed by carbamoyl-phosphate synthase large subunit: carB (AB3L03_23215); carbamoyl-phosphate synthase small subunit: carA (AB3L03_23245).
(3) Carbamoyl phosphate <=> L-Citrulline. Carbamoyl phosphate + L-Ornithine <=> Orthophosphate + L-Citrulline (R01398, EC 2.1.3.3). Catalysed by ornithine carbamoyltransferase: argF (AB3L03_15425).
(4) L-Citrulline <=> N-(L-Arginino)succinate. Reaction R01954.
(5) N-(L-Arginino)succinate <=> L-Arginine. N-(L-Arginino)succinate <=> Fumarate + L-Arginine (R01086, EC 4.3.2.1). Catalysed by argininosuccinate lyase: argH (AB3L03_21290).
(6) L-Arginine <=> CO2 + Ammonia. Reaction R13308.

Further reactions:
* Acetyl-CoA <=> Acetoacetyl-CoA. 2 Acetyl-CoA <=> CoA + Acetoacetyl-CoA (R00238, EC 2.3.1.9). Catalysed by acetyl-CoA C-acetyltransferase: AB3L03_06975, AB3L03_09550, AB3L03_14875, AB3L03_28185.
* GTP <=> 2,5-Diamino-6-(5-phospho-D-ribosylamino)pyrimidin-4(3H)-one. GTP + 4 H2O <=> Formate + 2,5-Diamino-6-(5-phospho-D-ribosylamino)pyrimidin-4(3H)-one + 2 Orthophosphate (R00425, EC 3.5.4.25). Catalysed by 3,4-dihydroxy 2-butanone 4-phosphate synthase / GTP cyclohydrolase II: ribB (AB3L03_08555).
* 2,5-Diamino-6-(5-phospho-D-ribosylamino)pyrimidin-4(3H)-one <=> 5-Amino-6-(5'-phosphoribosylamino)uracil. 2,5-Diamino-6-(5-phospho-D-ribosylamino)pyrimidin-4(3H)-one + H2O <=> 5-Amino-6-(5'-phosphoribosylamino)uracil + Ammonia (R03459, EC 3.5.4.26). Catalysed by diaminohydroxyphosphoribosylaminopyrimidine deaminase / 5-amino-6-(5-phosphoribosylamino)uracil reductase: ribD (AB3L03_35495).
* 5-Amino-6-(5'-phosphoribosylamino)uracil <=> 5-Amino-6-(5'-phospho-D-ribitylamino)uracil. 5-Amino-6-(5'-phospho-D-ribitylamino)uracil + NADP+ <=> 5-Amino-6-(5'-phosphoribosylamino)uracil + NADPH + H+ (R03458, EC 1.1.1.193). Catalysed by diaminohydroxyphosphoribosylaminopyrimidine deaminase / 5-amino-6-(5-phosphoribosylamino)uracil reductase: ribD.
* D-Ribulose 5-phosphate <=> L-3,4-Dihydroxybutan-2-one 4-phosphate. D-Ribulose 5-phosphate <=> L-3,4-Dihydroxybutan-2-one 4-phosphate + Formate (R07281, EC 4.1.99.12). Catalysed by 3,4-dihydroxy 2-butanone 4-phosphate synthase / GTP cyclohydrolase II: ribB.
* Demethylmenaquinol <=> Menaquinol. Demethylmenaquinol + S-Adenosyl-L-methionine <=> Menaquinol + S-Adenosyl-L-homocysteine (R09736, EC 2.1.1.163). Catalysed by demethylmenaquinone methyltransferase / 2-methoxy-6-polyprenyl-1,4-benzoquinol methylase: ubiE (AB3L03_17000).
* 4-Hydroxybenzoate + all-trans-Polyprenyl diphosphate <=> 4-Hydroxy-3-polyprenylbenzoate. all-trans-Polyprenyl diphosphate + 4-Hydroxybenzoate <=> 4-Hydroxy-3-polyprenylbenzoate + Diphosphate (R05000, EC 2.5.1.39). Catalysed by 4-hydroxybenzoate polyprenyltransferase: ubiA (AB3L03_22425).
* 2-Polyprenyl-6-hydroxyphenol <=> 2-Polyprenyl-6-methoxyphenol. 2-Polyprenyl-6-hydroxyphenol + S-Adenosyl-L-methionine <=> 2-Polyprenyl-6-methoxyphenol + S-Adenosyl-L-homocysteine (R08769, EC 2.1.1.222). Catalysed by 2-polyprenyl-6-hydroxyphenyl methylase / 3-demethylubiquinone-9 3-methyltransferase: ubiG (AB3L03_19300).
* 2-Methoxy-6-all-trans-polyprenyl-1,4-benzoquinol <=> 5-Methoxy-2-methyl-3-(all-trans-polyprenyl)benzene-1,4-diol. S-Adenosyl-L-methionine + 2-Methoxy-6-all-trans-polyprenyl-1,4-benzoquinol <=> S-Adenosyl-L-homocysteine + 5-Methoxy-2-methyl-3-(all-trans-polyprenyl)benzene-1,4-diol (R09737, EC 2.1.1.201). Catalysed by demethylmenaquinone methyltransferase / 2-methoxy-6-polyprenyl-1,4-benzoquinol methylase: ubiE.
* 3-Demethylubiquinol <=> Ubiquinol. S-Adenosyl-L-methionine + 3-Demethylubiquinol <=> S-Adenosyl-L-homocysteine + Ubiquinol (R12657, EC 2.1.1.64). Catalysed by 2-polyprenyl-6-hydroxyphenyl methylase / 3-demethylubiquinone-9 3-methyltransferase: ubiG.
* D-Fructose 6-phosphate <=> D-Mannose 6-phosphate. D-Mannose 6-phosphate <=> D-Fructose 6-phosphate (R00772, EC 5.3.1.8). Catalysed by mannose-1-phosphate guanylyltransferase / mannose-6-phosphate isomerase: AB3L03_09760.
* D-Mannose 1-phosphate <=> GDP-mannose. GTP + D-Mannose 1-phosphate <=> Diphosphate + GDP-mannose (R00885, EC 2.7.7.13). Catalysed by mannose-1-phosphate guanylyltransferase / mannose-6-phosphate isomerase: AB3L03_09760.
* Glycine <=> 5-Aminolevulinate. Succinyl-CoA + Glycine <=> 5-Aminolevulinate + CoA + CO2 (R00830, EC 2.3.1.37). Catalysed by 5-aminolevulinate synthase: hemA (AB3L03_14675).
* Anthraniloyl-CoA <=> 2-Methylquinolin-4-ol. Anthraniloyl-CoA + 2 Malonyl-CoA <=> 2-Methylquinolin-4-ol + 3 CO2 + 3 CoA (R12049, EC 2.3.1.-). Catalysed by acyl carrier protein: AB3L03_02545.
* Indoleglycerol phosphate <=> Indole. Indoleglycerol phosphate <=> Indole + D-Glyceraldehyde 3-phosphate (R02340, EC 4.2.1.20). Catalysed by tryptophan synthase alpha chain: trpA (AB3L03_17075).
* L-Methionine <=> S-Adenosyl-L-methionine. Orthophosphate + Diphosphate + S-Adenosyl-L-methionine <=> ATP + L-Methionine + H2O (R00177, EC 2.5.1.6). Catalysed by S-adenosylmethionine synthetase: metK (AB3L03_30255).
* (2S,4S)-4-Hydroxy-2,3,4,5-tetrahydrodipicolinate <=> 2,3,4,5-Tetrahydrodipicolinate. 2,3,4,5-Tetrahydrodipicolinate + NAD+ + H2O <=> (2S,4S)-4-Hydroxy-2,3,4,5-tetrahydrodipicolinate + NADH + H+ (R04198, EC 1.17.1.8). Catalysed by 4-hydroxy-tetrahydrodipicolinate reductase: dapB (AB3L03_17385).
* (2S,4S)-4-Hydroxy-2,3,4,5-tetrahydrodipicolinate <=> 2,3,4,5-Tetrahydrodipicolinate. 2,3,4,5-Tetrahydrodipicolinate + NADP+ + H2O <=> (2S,4S)-4-Hydroxy-2,3,4,5-tetrahydrodipicolinate + NADPH + H+ (R04199, EC 1.17.1.8). Catalysed by 4-hydroxy-tetrahydrodipicolinate reductase: dapB.
* LL-2,6-Diaminoheptanedioate <=> meso-2,6-Diaminoheptanedioate (R02735, EC 5.1.1.7). Catalysed by diaminopimelate epimerase: dapF (AB3L03_18410).
* meso-2,6-Diaminoheptanedioate <=> L-Lysine. meso-2,6-Diaminoheptanedioate <=> L-Lysine + CO2 (R00451, EC 4.1.1.20). Catalysed by diaminopimelate decarboxylase: lysA (AB3L03_21300).
* 2-Dehydro-3-deoxy-D-arabino-heptonate 7-phosphate <=> 3-Dehydroquinate. 2-Dehydro-3-deoxy-D-arabino-heptonate 7-phosphate <=> 3-Dehydroquinate + Orthophosphate (R03083, EC 4.2.3.4). Catalysed by 3-dehydroquinate synthase: aroB (AB3L03_19430).
* Shikimate 3-phosphate <=> 5-O-(1-Carboxyvinyl)-3-phosphoshikimate. Phosphoenolpyruvate + Shikimate 3-phosphate <=> Orthophosphate + 5-O-(1-Carboxyvinyl)-3-phosphoshikimate (R03460, EC 2.5.1.19). Catalysed by 3-phosphoshikimate 1-carboxyvinyltransferase: aroA (AB3L03_17115).
* 5-O-(1-Carboxyvinyl)-3-phosphoshikimate <=> Chorismate. 5-O-(1-Carboxyvinyl)-3-phosphoshikimate <=> Chorismate + Orthophosphate (R01714, EC 4.2.3.5). Catalysed by chorismate synthase: aroC (AB3L03_08470).
* Acetyl-CoA + Oxaloacetate <=> Citrate. Citrate + CoA <=> Acetyl-CoA + H2O + Oxaloacetate (R00351, EC 2.3.3.1). Catalysed by citrate synthase: gltA (AB3L03_36320).
* Citrate <=> cis-Aconitate. Citrate <=> cis-Aconitate + H2O (R01325, EC 4.2.1.3). Catalysed by aconitate hydratase A / 2-methylisocitrate dehydratase: acnA (AB3L03_18465).
* cis-Aconitate <=> Isocitrate. Isocitrate <=> cis-Aconitate + H2O (R01900, EC 4.2.1.3). Catalysed by aconitate hydratase A / 2-methylisocitrate dehydratase: acnA.
* L-Serine <=> O-Acetyl-L-serine. L-Serine + Acetyl-CoA <=> O-Acetyl-L-serine + CoA (R00586, EC 2.3.1.30). Catalysed by serine O-acetyltransferase: cysE (AB3L03_31935).
* Indoleglycerol phosphate <=> L-Tryptophan. L-Serine + Indoleglycerol phosphate <=> L-Tryptophan + D-Glyceraldehyde 3-phosphate + H2O (R02722, EC 4.2.1.20). Catalysed by tryptophan synthase alpha chain: trpA.

The pathway described above: Biosynthesis of secondary metabolites - Bradyrhizobium lupini
KEGG pathway blup01110
Class: Pathway map
